Valine, leucine, and isoleucine metabolism in an organism or community that the file does not name
Subsystem of LF_bin_7_pep (JianfengLiu1/Biohydrogen_GEMs_iMeta), a genome-scale metabolic model of an organism or community that the file does not name. It holds 3 reactions and 2 genes.
The model file names no subsystems; reactions are grouped by the subsystem or pathway that their identifiers have in BiGG, VMH, KEGG or MetaCyc, so a group may be only a fragment of its pathway.

1. MB2CFO
   FAD + 2-methylbutanoyl-CoA → Trans-2-Methylbut-2-enoyl-CoA + FADH2 + 4 H+  (cytosol)
   Genes: LF_bin_7_GM001142

2. Valine transaminase, EC 2.6.1.42, 2.6.1.6
   2-Oxoglutarate + L-Valine ⇌ 3-Methyl-2-oxobutanoate + L-Glutamate  (cytosol)

3. Valine-pyruvate aminotransferase, EC 2.6.1.66
   3-Methyl-2-oxobutanoate + L-Alanine ⇌ Pyruvate + L-Valine  (cytosol)
   Genes: LF_bin_7_GM000601

Genes: LF_bin_7_GM001142, LF_bin_7_GM000601